Cardiolipin Biosynthesis CL(8:0/8:0/16:0/16:0) (SMP0288464)

Organism: Homo sapiens
Category: Metabolite Pathway / Metabolic

Description
Cardiolipin (CL) is an important component of the inner mitochondrial membrane where it constitutes about 20% of the total lipid composition. It is essential for the optimal function of numerous enzymes that are involved in mitochondrial energy metabolism (Wikipedia). Cardiolipin biosynthesis occurs mainly in the mitochondria, but there also exists an alternative synthesis route for CDP-diacylglycerol that takes place in the endoplasmic reticulum. This second route may supplement this pathway. All membrane-localized enzymes are coloured dark green in the image. First, dihydroxyacetone phosphate (or glycerone phosphate) from glycolysis is used by the cytosolic enzyme glycerol-3-phosphate dehydrogenase [NAD(+)] to synthesize sn-glycerol 3-phosphate. Second, the mitochondrial outer membrane enzyme glycerol-3-phosphate acyltransferase esterifies an acyl-group to the sn-1 position of sn-glycerol 3-phosphate to form 1-acyl-sn-glycerol 3-phosphate (lysophosphatidic acid or LPA). Third, the enzyme 1-acyl-sn-glycerol-3-phosphate acyltransferase converts LPA into phosphatidic acid (PA or 1,2-diacyl-sn-glycerol 3-phosphate) by esterifying an acyl-group to the sn-2 position of the glycerol backbone. PA is then transferred to the inner mitochondrial membrane to continue cardiolipin synthesis. Fourth, magnesium-dependent phosphatidate cytidylyltransferase catalyzes the conversion of PA into CDP-diacylglycerol. Fifth, CDP-diacylglycerol--glycerol-3-phosphate 3-phosphatidyltransferase synthesizes phosphatidylglycerophosphate (PGP). Sixth, phosphatidylglycerophosphatase and protein-tyrosine phosphatase dephosphorylates PGP to form phosphatidylglycerol (PG). Last, cardiolipin synthase catalyzes the synthesis of cardiolipin by transferring a phosphatidyl group from a second CDP-diacylglycerol to PG. It requires a divalent metal cation cofactor.

References
PMID 16678169, PMID 21173190, PMID 22409430, PMID 16460752, PMID 24549054, PMID 7772607, PMID 14702039, PMID 17974005